A KEGG organism pathway
Organism: Actinomyces oris (Prokaryotes > Bacteria > Actinomycetota > Actinomyces) (part 3 of 5)
Derived from the reference map by orthology, which does not show that the pathway is active here.

Reaction sequence 38 (genes listed for only part of it):
Step 7: Glycerone phosphate + D-Glyceraldehyde 3-phosphate <=> D-Fructose 1,6-bisphosphate. Reaction R01068 (AXE84_03280), as in step 4 of reaction sequence 5.
Step 8: D-Fructose 1,6-bisphosphate <=> D-Fructose 6-phosphate. Reaction R00762. No gene is listed for this step.

Reaction sequence 39 (genes listed for only part of it):
Step 1: L-Glutamyl-tRNA(Glu) <=> (S)-4-Amino-5-oxopentanoate. Reaction R04109 (AXE84_03950), as in step 2 of reaction sequence 34.
Step 2: (S)-4-Amino-5-oxopentanoate <=> 5-Aminolevulinate. Reaction R02272 (AXE84_03980), as in step 3 of reaction sequence 34.
Step 3: 5-Aminolevulinate <=> Porphobilinogen. Reaction R00036 (AXE84_03975), as in step 4 of reaction sequence 34.
Step 4: Porphobilinogen <=> Hydroxymethylbilane. Reaction R00084 (AXE84_03965), as in step 5 of reaction sequence 34.
Step 5: Hydroxymethylbilane <=> Uroporphyrinogen III. Reaction R03165 (AXE84_03970), as in step 6 of reaction sequence 34.
Step 6: Uroporphyrinogen III <=> Coproporphyrinogen III. Reaction R03197 (AXE84_03955), as in step 7 of reaction sequence 34.
Step 7: Coproporphyrinogen III <=> Coproporphyrin III. Coproporphyrinogen III + 3 Oxygen <=> Coproporphyrin III + 3 Hydrogen peroxide (R04178, EC 1.3.3.15). Catalysed by protoporphyrinogen/coproporphyrinogen III oxidase: AXE84_03960.
Step 8: Coproporphyrin III <=> Fe-coproporphyrin III. Fe-coproporphyrin III + 2 H+ <=> Coproporphyrin III + Fe2+ (R11329, EC 4.99.1.9). Catalysed by protoporphyrin/coproporphyrin ferrochelatase: AXE84_03945, AXE84_12075.
Step 9: Fe-coproporphyrin III <=> Heme. Reaction R11522. No gene is listed for this step.

Reaction sequence 40 (genes listed for only part of it):
Step 1: Chorismate <=> Isochorismate (R01717, EC 5.4.4.2). Catalysed by menaquinone-specific isochorismate synthase: AXE84_07400.
Step 2: Isochorismate <=> 2-Succinyl-5-enolpyruvyl-6-hydroxy-3-cyclohexene-1-carboxylate. Isochorismate + 2-Oxoglutarate <=> 2-Succinyl-5-enolpyruvyl-6-hydroxy-3-cyclohexene-1-carboxylate + CO2 (R08165, EC 2.2.1.9). Catalysed by 2-succinyl-5-enolpyruvyl-6-hydroxy-3-cyclohexene-1-carboxylate synthase: AXE84_07390.
Step 3: 2-Succinyl-5-enolpyruvyl-6-hydroxy-3-cyclohexene-1-carboxylate <=> (1R,6R)-6-Hydroxy-2-succinylcyclohexa-2,4-diene-1-carboxylate. Reaction R08166. No gene is listed for this step.
Step 4: (1R,6R)-6-Hydroxy-2-succinylcyclohexa-2,4-diene-1-carboxylate <=> 2-Succinylbenzoate. 2-Succinylbenzoate + H2O <=> (1R,6R)-6-Hydroxy-2-succinylcyclohexa-2,4-diene-1-carboxylate (R04031, EC 4.2.1.113). Catalysed by o-succinylbenzoate synthase: AXE84_07385.
Step 5: 2-Succinylbenzoate <=> 2-Succinylbenzoyl-CoA. ATP + 2-Succinylbenzoate + CoA <=> AMP + Diphosphate + 2-Succinylbenzoyl-CoA (R04030, EC 6.2.1.26). Catalysed by o-succinylbenzoate---CoA ligase: AXE84_07245.
Step 6: 2-Succinylbenzoyl-CoA <=> 1,4-Dihydroxy-2-naphthoyl-CoA. 2-Succinylbenzoyl-CoA <=> 1,4-Dihydroxy-2-naphthoyl-CoA + H2O (R07263, EC 4.1.3.36). Catalysed by naphthoate synthase: AXE84_07290.
Step 7: 1,4-Dihydroxy-2-naphthoyl-CoA <=> 1,4-Dihydroxy-2-naphthoate. Reaction R07262. No gene is listed for this step.
Step 8: 1,4-Dihydroxy-2-naphthoate + all-trans-Polyprenyl diphosphate <=> Demethylmenaquinol. all-trans-Polyprenyl diphosphate + 1,4-Dihydroxy-2-naphthoate <=> Demethylmenaquinol + Diphosphate + CO2 (R10757, EC 2.5.1.74). Catalysed by 1,4-dihydroxy-2-naphthoate polyprenyltransferase: AXE84_07260.
Step 9: Demethylmenaquinol <=> Menaquinol. Demethylmenaquinol + S-Adenosyl-L-methionine <=> Menaquinol + S-Adenosyl-L-homocysteine (R09736, EC 2.1.1.163). Catalysed by demethylmenaquinone methyltransferase / 2-methoxy-6-polyprenyl-1,4-benzoquinol methylase: AXE84_07405.

Reaction sequence 41 (genes listed for only part of it):
Step 1: Phosphoenolpyruvate + D-Erythrose 4-phosphate <=> 2-Dehydro-3-deoxy-D-arabino-heptonate 7-phosphate. Phosphoenolpyruvate + D-Erythrose 4-phosphate + H2O <=> 2-Dehydro-3-deoxy-D-arabino-heptonate 7-phosphate + Orthophosphate (R01826, EC 2.5.1.54). Catalysed by 3-deoxy-7-phosphoheptulonate synthase: AXE84_11805.
Step 2: 2-Dehydro-3-deoxy-D-arabino-heptonate 7-phosphate <=> 3-Dehydroquinate. 2-Dehydro-3-deoxy-D-arabino-heptonate 7-phosphate <=> 3-Dehydroquinate + Orthophosphate (R03083, EC 4.2.3.4). Catalysed by shikimate kinase / 3-dehydroquinate synthase: AXE84_10800.
Step 3: 3-Dehydroquinate <=> 3-Dehydroshikimate. 3-Dehydroquinate <=> 3-Dehydroshikimate + H2O (R03084, EC 4.2.1.10). Catalysed by 3-dehydroquinate dehydratase I: AXE84_06555.
Step 4: 3-Dehydroshikimate <=> Shikimate. Reaction R02413. No gene is listed for this step.
Step 5: Shikimate <=> Shikimate 3-phosphate. ATP + Shikimate <=> ADP + Shikimate 3-phosphate (R02412, EC 2.7.1.71). Catalysed by shikimate kinase: AXE84_10805; shikimate kinase / 3-dehydroquinate synthase: AXE84_10800.
Step 6: Shikimate 3-phosphate <=> 5-O-(1-Carboxyvinyl)-3-phosphoshikimate. Phosphoenolpyruvate + Shikimate 3-phosphate <=> Orthophosphate + 5-O-(1-Carboxyvinyl)-3-phosphoshikimate (R03460, EC 2.5.1.19). Catalysed by 3-phosphoshikimate 1-carboxyvinyltransferase: AXE84_08255.
Step 7: 5-O-(1-Carboxyvinyl)-3-phosphoshikimate <=> Chorismate. 5-O-(1-Carboxyvinyl)-3-phosphoshikimate <=> Chorismate + Orthophosphate (R01714, EC 4.2.3.5). Catalysed by chorismate synthase: AXE84_10795.

Reaction sequence 42:
Step 1: L-Glutamine <=> Carbamoyl phosphate. 2 ATP + L-Glutamine + HCO3- + H2O <=> 2 ADP + Orthophosphate + L-Glutamate + Carbamoyl phosphate (R00575, EC 6.3.5.5). Catalysed by carbamoyl-phosphate synthase large subunit: carB (AXE84_10860); carbamoyl-phosphate synthase small subunit: AXE84_10855.
Step 2: Carbamoyl phosphate <=> N-Carbamoyl-L-aspartate. Carbamoyl phosphate + L-Aspartate <=> Orthophosphate + N-Carbamoyl-L-aspartate (R01397, EC 2.1.3.2). Catalysed by aspartate carbamoyltransferase catalytic subunit: AXE84_10845.
Step 3: N-Carbamoyl-L-aspartate <=> (S)-Dihydroorotate. (S)-Dihydroorotate + H2O <=> N-Carbamoyl-L-aspartate (R01993, EC 3.5.2.3). Catalysed by dihydroorotase: AXE84_10850.
Step 4: (S)-Dihydroorotate <=> Orotate. (S)-Dihydroorotate + Quinone <=> Orotate + Hydroquinone (R01868, EC 1.3.5.2). Catalysed by dihydroorotate dehydrogenase: AXE84_10180.
Step 5: Orotate + 5-Phospho-alpha-D-ribose 1-diphosphate <=> Orotidine 5'-phosphate. Orotidine 5'-phosphate + Diphosphate <=> Orotate + 5-Phospho-alpha-D-ribose 1-diphosphate (R01870, EC 2.4.2.10). Catalysed by orotate phosphoribosyltransferase: AXE84_03290.
Step 6: Orotidine 5'-phosphate <=> UMP. Orotidine 5'-phosphate <=> UMP + CO2 (R00965, EC 4.1.1.23). Catalysed by orotidine-5'-phosphate decarboxylase: AXE84_10865.

Reaction sequence 43 (genes listed for only part of it):
Step 1: D-Glucose 1-phosphate <=> ADP-glucose. ATP + D-Glucose 1-phosphate <=> Diphosphate + ADP-glucose (R00948, EC 2.7.7.27). Catalysed by glucose-1-phosphate adenylyltransferase: AXE84_11900.
Step 2: ADP-glucose <=> Amylose. Reaction R02421. No gene is listed for this step.
Step 3: Amylose <=> Starch (R02110, EC 2.4.1.18). Catalysed by 1,4-alpha-glucan branching enzyme: AXE84_08560.
Step 4: Starch <=> Maltodextrin. Starch + n H2O <=> (n+1) Maltodextrin (R11261, EC 3.2.1.68). Catalysed by isoamylase: AXE84_08585, AXE84_10520.
Step 5: Maltodextrin <=> 1-alpha-D-[(1->4)-alpha-D-Glucosyl](n-1)-alpha-D-glucopyranoside (R01824, EC 5.4.99.15). Catalysed by (1->4)-alpha-D-glucan 1-alpha-D-glucosylmutase: AXE84_10515.
Step 6: 1-alpha-D-[(1->4)-alpha-D-Glucosyl](n-1)-alpha-D-glucopyranoside <=> alpha,alpha-Trehalose. 1-alpha-D-[(1->4)-alpha-D-Glucosyl](n-1)-alpha-D-glucopyranoside + H2O <=> alpha,alpha-Trehalose + Maltodextrin (R11256, EC 3.2.1.141). Catalysed by maltooligosyltrehalose trehalohydrolase: AXE84_10510.

Reaction sequence 44 (genes listed for only part of it):
Step 1: UDP <=> dUDP. Reaction R02018 (AXE84_04760, AXE84_04715), as in step 7 of reaction sequence 9.
Step 2: dUDP <=> dUTP. Reaction R02331 (AXE84_09145), as in step 8 of reaction sequence 9.
Step 3: dUTP <=> dUMP. Reaction R02100. No gene is listed for this step.
Step 4: dUMP <=> dTMP. dUMP + 5,10-Methylenetetrahydrofolate <=> Dihydrofolate + dTMP (R02101, EC 2.1.1.45). Catalysed by thymidylate synthase: AXE84_00995.
Step 5: dTMP <=> dTDP. ATP + dTMP <=> ADP + dTDP (R02094, EC 2.7.4.9). Catalysed by dTMP kinase: AXE84_03590.
Step 6: dTDP <=> dTTP. ATP + dTDP <=> ADP + dTTP (R02093, EC 2.7.4.6). Catalysed by nucleoside-diphosphate kinase: AXE84_09145.

Reaction sequence 45 (genes listed for only part of it):
Step 1: Acetyl-CoA <=> Acetoacetyl-CoA. Reaction R00238. No gene is listed for this step.
Step 2: Acetoacetyl-CoA + Acetyl-CoA <=> (S)-3-Hydroxy-3-methylglutaryl-CoA. Reaction R01978. No gene is listed for this step.
Step 3: (S)-3-Hydroxy-3-methylglutaryl-CoA <=> (R)-Mevalonate. Reaction R02082. No gene is listed for this step.
Step 4: (R)-Mevalonate <=> (R)-5-Phosphomevalonate. ATP + (R)-Mevalonate <=> ADP + (R)-5-Phosphomevalonate (R02245, EC 2.7.1.36). Catalysed by mevalonate kinase: AXE84_09395.
Step 5: (R)-5-Phosphomevalonate <=> (R)-5-Diphosphomevalonate. ATP + (R)-5-Phosphomevalonate <=> ADP + (R)-5-Diphosphomevalonate (R03245, EC 2.7.4.2). Catalysed by phosphomevalonate kinase: AXE84_09385.
Step 6: (R)-5-Diphosphomevalonate <=> Isopentenyl diphosphate. ATP + (R)-5-Diphosphomevalonate <=> ADP + Orthophosphate + Isopentenyl diphosphate + CO2 (R01121, EC 4.1.1.33). Catalysed by diphosphomevalonate decarboxylase: AXE84_09390.
Step 7: Isopentenyl diphosphate <=> Dimethylallyl diphosphate. Reaction R01123 (AXE84_09380), as in step 8 of reaction sequence 8.

Reaction sequence 46 (genes listed for only part of it):
Step 1: Nitrate <=> Nitrite. Nitrite + Acceptor + H2O <=> Nitrate + Reduced acceptor (R00798, EC 1.7.99.-). Catalysed by nitrate reductase / nitrite oxidoreductase, alpha subunit: AXE84_08180; nitrate reductase / nitrite oxidoreductase, beta subunit: narY (AXE84_08175); nitrate reductase gamma subunit: AXE84_08165.
Step 2: Nitrite <=> Nitric oxide. Nitric oxide + H2O + Ferricytochrome c <=> Nitrite + Ferrocytochrome c + H+ (R00783, EC 1.7.2.1). Catalysed by nitrite reductase (NO-forming): AXE84_08235, AXE84_08240. Alternatively: Nitric oxide + H2O + Oxidized azurin <=> Nitrite + Reduced azurin + H+ (R00785, EC 1.7.2.1). Catalysed by nitrite reductase (NO-forming): AXE84_08235, AXE84_08240.
Step 3: Nitric oxide <=> Nitrous oxide. 2 Nitric oxide + 2 Ferrocytochrome c + 2 H+ <=> Nitrous oxide + 2 Ferricytochrome c + H2O (R00294, EC 1.7.2.5). Catalysed by nitric oxide reductase subunit B: AXE84_09440.
Step 4: Nitrous oxide <=> Nitrogen. Reaction R02804. No gene is listed for this step.

Reaction sequence 47:
Step 1: Acetyl-CoA <=> Malonyl-CoA. ATP + Acetyl-CoA + HCO3- <=> ADP + Orthophosphate + Malonyl-CoA (R00742, EC 6.4.1.2). Catalysed by acetyl-CoA/propionyl-CoA/long-chain acyl-CoA carboxylase, biotin carboxylase, biotin carboxyl carrier protein: AXE84_10955.
Step 2: Malonyl-CoA <=> Malonyl-[acyl-carrier protein]. Malonyl-CoA + Acyl-carrier protein <=> CoA + Malonyl-[acyl-carrier protein] (R01626, EC 2.3.1.-). Catalysed by fatty acid synthase, bacteria type: AXE84_10965.
Step 3: From the substrate of step 1: Acetyl-CoA <=> Acetyl-[acyl-carrier protein]. Acetyl-CoA + Acyl-carrier protein <=> CoA + Acetyl-[acyl-carrier protein] (R01624, EC 2.3.1.-). Catalysed by fatty acid synthase, bacteria type: AXE84_10965.
Step 4: Acetyl-[acyl-carrier protein] + Malonyl-[acyl-carrier protein] <=> Acetoacetyl-[acp]. Reaction R04355 (AXE84_10265, AXE84_10965), as in step 1 of reaction sequence 1.

Reaction sequence 48 (genes listed for only part of it):
Step 1: GTP <=> (8S)-3',8-Cyclo-7,8-dihydroguanosine 5'-triphosphate. GTP + S-Adenosyl-L-methionine + Reduced acceptor <=> (8S)-3',8-Cyclo-7,8-dihydroguanosine 5'-triphosphate + 5'-Deoxyadenosine + L-Methionine + Acceptor (R09394, EC 4.1.99.22). Catalysed by GTP 3',8-cyclase: AXE84_08220.
Step 2: (8S)-3',8-Cyclo-7,8-dihydroguanosine 5'-triphosphate <=> Precursor Z. (8S)-3',8-Cyclo-7,8-dihydroguanosine 5'-triphosphate + H2O <=> Precursor Z + Diphosphate (R11372, EC 4.6.1.17). Catalysed by cyclic pyranopterin monophosphate synthase: AXE84_08200.
Step 3: Precursor Z <=> Molybdopterin. Precursor Z + 2 Thiocarboxy-[sulfur-carrier protein] <=> Molybdopterin + 2 Sulfur-carrier protein (R09395, EC 2.8.1.12). Catalysed by molybdopterin synthase catalytic subunit: AXE84_08210.
Step 4: Molybdopterin <=> Adenylated molybdopterin. Reaction R09726. No gene is listed for this step.
Step 5: Adenylated molybdopterin <=> Molybdoenzyme molybdenum cofactor. Adenylated molybdopterin + Molybdate <=> Molybdoenzyme molybdenum cofactor + AMP + H2O (R09735, EC 2.10.1.1). Catalysed by molybdopterin molybdotransferase: AXE84_06205.

Reaction sequence 49 (genes listed for only part of it):
Step 1: AMP <=> IMP. Reaction R00181. No gene is listed for this step.
Step 2: IMP <=> Inosine. IMP + H2O <=> Inosine + Orthophosphate (R01126, EC 3.1.3.5). Catalysed by 5'-nucleotidase: AXE84_03095.
Step 3: From the substrate of step 1: AMP <=> Adenosine. AMP + H2O <=> Adenosine + Orthophosphate (R00183, EC 3.1.3.5). Catalysed by 5'-nucleotidase: AXE84_03095.
Step 4: Adenosine <=> Inosine. Adenosine + H2O <=> Inosine + Ammonia (R01560, EC 3.5.4.4). Catalysed by adenosine deaminase: AXE84_02325; purine-nucleoside/S-methyl-5'-thioadenosine phosphorylase / adenosine deaminase: AXE84_09635.
Step 5: Inosine <=> Hypoxanthine. Inosine + Orthophosphate <=> Hypoxanthine + alpha-D-Ribose 1-phosphate (R01863, EC 2.4.2.1). Catalysed by purine-nucleoside phosphorylase: AXE84_01065, AXE84_04130; purine-nucleoside/S-methyl-5'-thioadenosine phosphorylase / adenosine deaminase: AXE84_09635.
Step 6: Hypoxanthine <=> Xanthine. Reaction R01768 or R01769. No gene is listed for this step.
Step 7: Xanthine <=> Urate. Reaction R02103 or R02107. No gene is listed for this step.

Reaction sequence 50:
Step 1: Chorismate <=> Prephenate (R01715, EC 5.4.99.5). Catalysed by chorismate mutase: AXE84_08910.
Step 2: Prephenate <=> Phenylpyruvate. Prephenate <=> Phenylpyruvate + H2O + CO2 (R01373, EC 4.2.1.51). Catalysed by prephenate dehydratase: AXE84_04265.
Step 3: Phenylpyruvate <=> L-Phenylalanine. L-Phenylalanine + 2-Oxoglutarate <=> Phenylpyruvate + L-Glutamate (R00694, EC 2.6.1.1, 2.6.1.9). Catalysed by aspartate aminotransferase: AXE84_02305; histidinol-phosphate aminotransferase: AXE84_04380, AXE84_09755.

Reaction sequence 51:
Step 1: Chorismate <=> Prephenate. Reaction R01715 (AXE84_08910), as in step 1 of reaction sequence 50.
Step 2: Prephenate <=> 3-(4-Hydroxyphenyl)pyruvate. Prephenate + NAD+ <=> 3-(4-Hydroxyphenyl)pyruvate + CO2 + NADH + H+ (R01728, EC 1.3.1.12). Catalysed by prephenate dehydrogenase: AXE84_11240.
Step 3: 3-(4-Hydroxyphenyl)pyruvate <=> L-Tyrosine. L-Tyrosine + 2-Oxoglutarate <=> 3-(4-Hydroxyphenyl)pyruvate + L-Glutamate (R00734, EC 2.6.1.1, 2.6.1.9). Catalysed by aspartate aminotransferase: AXE84_02305; histidinol-phosphate aminotransferase: AXE84_04380, AXE84_09755.

Reaction sequence 52 (genes listed for only part of it):
Step 1: L-Glutamate <=> 4-Aminobutanoate. Reaction R00261. No gene is listed for this step.
Step 2: 4-Aminobutanoate <=> Succinate semialdehyde. 4-Aminobutanoate + 2-Oxoglutarate <=> Succinate semialdehyde + L-Glutamate (R01648, EC 2.6.1.19). Catalysed by 4-aminobutyrate aminotransferase / (S)-3-amino-2-methylpropionate transaminase / 5-aminovalerate transaminase: AXE84_02550.
Step 3: Succinate semialdehyde <=> Succinate. Succinate semialdehyde + NAD+ + H2O <=> Succinate + NADH + H+ (R00713, EC 1.2.1.16). Catalysed by succinate-semialdehyde dehydrogenase / glutarate-semialdehyde dehydrogenase: AXE84_02560. Alternatively: Succinate semialdehyde + NADP+ + H2O <=> Succinate + NADPH + H+ (R00714, EC 1.2.1.16, 1.2.1.79). Catalysed by succinate-semialdehyde dehydrogenase / glutarate-semialdehyde dehydrogenase: AXE84_02560.

Reaction sequence 53 (genes listed for only part of it):
Step 1: UMP <=> UDP. ATP + UMP <=> ADP + UDP (R00158, EC 2.7.4.22). Catalysed by uridylate kinase: pyrH (AXE84_09325).
Step 2: UDP <=> UTP. ATP + UDP <=> ADP + UTP (R00156, EC 2.7.4.6). Catalysed by nucleoside-diphosphate kinase: AXE84_09145.
Step 3: UTP <=> CTP. Reaction R00571 or R00573. No gene is listed for this step.
Step 4: CTP <=> CDP. ATP + CDP <=> ADP + CTP (R00570, EC 2.7.4.6). Catalysed by nucleoside-diphosphate kinase: AXE84_09145.

Reaction sequence 54 (genes listed for only part of it):
Step 1: Sulfate <=> Adenylyl sulfate. ATP + Sulfate <=> Diphosphate + Adenylyl sulfate (R00529, EC 2.7.7.4). Catalysed by sulfate adenylyltransferase subunit 1: AXE84_09025; sulfate adenylyltransferase subunit 2: AXE84_09030.
Step 2: Adenylyl sulfate <=> 3'-Phosphoadenylyl sulfate. Reaction R00509. No gene is listed for this step.
Step 3: 3'-Phosphoadenylyl sulfate <=> Sulfite. Thioredoxin + 3'-Phosphoadenylyl sulfate <=> Thioredoxin disulfide + Sulfite + Adenosine 3',5'-bisphosphate (R02021, EC 1.8.4.8). Catalysed by phosphoadenosine phosphosulfate reductase: AXE84_09035.
Step 4: Sulfite <=> Hydrogen sulfide. Hydrogen sulfide + 6 Oxidized ferredoxin + 3 H2O <=> Sulfite + 6 Reduced ferredoxin + 6 H+ (R00859, EC 1.8.7.1). Catalysed by sulfite reductase (ferredoxin): AXE84_09040.

Reaction sequence 55 (genes listed for only part of it):
Step 1: Pyruvate <=> (R)-2-Methylmalate. Reaction R07399. No gene is listed for this step.
Step 2: (R)-2-Methylmalate <=> 2-Methylmaleate. (R)-2-Methylmalate <=> 2-Methylmaleate + H2O (R03896, EC 4.2.1.35). Catalysed by 3-isopropylmalate/(R)-2-methylmalate dehydratase large subunit: AXE84_00240; 3-isopropylmalate/(R)-2-methylmalate dehydratase small subunit: AXE84_00235.
Step 3: 2-Methylmaleate <=> D-erythro-3-Methylmalate. 2-Methylmaleate + H2O <=> D-erythro-3-Methylmalate (R03898, EC 4.2.1.35). Catalysed by 3-isopropylmalate/(R)-2-methylmalate dehydratase large subunit: AXE84_00240; 3-isopropylmalate/(R)-2-methylmalate dehydratase small subunit: AXE84_00235.
Step 4: D-erythro-3-Methylmalate <=> 2-Oxobutanoate. 2-Oxobutanoate + CO2 + NADH + H+ <=> D-erythro-3-Methylmalate + NAD+ (R00994, EC 1.1.1.85). Catalysed by 3-isopropylmalate dehydrogenase: AXE84_00875.

Reaction sequence 56 (genes listed for only part of it):
Step 1: Glycine + Lipoylprotein <=> [Protein]-S8-aminomethyldihydrolipoyllysine + CO2 (R03425, EC 1.4.4.2). Catalysed by glycine cleavage system P protein (glycine dehydrogenase): AXE84_00340.
Step 2: [Protein]-S8-aminomethyldihydrolipoyllysine + Tetrahydrofolate <=> Dihydrolipoylprotein + 5,10-Methylenetetrahydrofolate + Ammonia. Reaction R04125. No gene is listed for this step.
Step 3: Dihydrolipoylprotein <=> Lipoylprotein. Dihydrolipoylprotein + NAD+ <=> Lipoylprotein + NADH + H+ (R03815, EC 1.8.1.4). Catalysed by dihydrolipoyl dehydrogenase: AXE84_10455.
Step 4: From the substrate of step 2: Glycine + Tetrahydrofolate <=> Ammonia + 5,10-Methylenetetrahydrofolate. Glycine + Tetrahydrofolate + NAD+ <=> 5,10-Methylenetetrahydrofolate + Ammonia + CO2 + NADH + H+ (R01221, EC 1.4.1.27). Catalysed by glycine cleavage system P protein (glycine dehydrogenase): AXE84_00340; dihydrolipoyl dehydrogenase: AXE84_10455; glycine cleavage system H protein: AXE84_00350.

Reaction sequence 57 (genes listed for only part of it):
Step 1: D-Galactose <=> alpha-D-Galactose (R10619, EC 5.1.3.3). Catalysed by aldose 1-epimerase: AXE84_01680.
Step 2: alpha-D-Galactose <=> alpha-D-Galactose 1-phosphate. ATP + alpha-D-Galactose <=> ADP + alpha-D-Galactose 1-phosphate (R01092, EC 2.7.1.6). Catalysed by galactokinase: AXE84_01260.
Step 3: alpha-D-Galactose 1-phosphate + UDP-glucose <=> UDP-alpha-D-galactose + D-Glucose 1-phosphate. Reaction R00955. No gene is listed for this step.
Step 4: UDP-alpha-D-galactose <=> UDP-glucose. UDP-glucose <=> UDP-alpha-D-galactose (R00291, EC 5.1.3.2). Catalysed by UDP-glucose 4-epimerase: AXE84_07640.

Reaction sequence 58 (genes listed for only part of it):
Step 1: L-Methionine <=> S-Adenosyl-L-methionine. Orthophosphate + Diphosphate + S-Adenosyl-L-methionine <=> ATP + L-Methionine + H2O (R00177, EC 2.5.1.6). Catalysed by S-adenosylmethionine synthetase: AXE84_10890.
Step 2: S-Adenosyl-L-methionine <=> S-Adenosyl-L-homocysteine. Reaction R10404. No gene is listed for this step.
Step 3: S-Adenosyl-L-homocysteine <=> S-Ribosyl-L-homocysteine. S-Adenosyl-L-homocysteine + H2O <=> S-Ribosyl-L-homocysteine + Adenine (R00194, EC 3.2.2.9). Catalysed by adenosylhomocysteine nucleosidase: AXE84_05235.
Step 4: S-Ribosyl-L-homocysteine <=> L-Homocysteine. S-Ribosyl-L-homocysteine <=> (S)-4,5-Dihydroxypentane-2,3-dione + L-Homocysteine (R01291, EC 4.4.1.21). Catalysed by S-ribosylhomocysteine lyase: AXE84_05245.
Step 5: L-Homocysteine <=> L-Cystathionine. Reaction R10305. No gene is listed for this step.
Step 6: L-Cystathionine <=> L-Cysteine. Reaction R01001. No gene is listed for this step.

Reaction sequence 59 (genes listed for only part of it):
Step 1: L-Arginine <=> Agmatine. Reaction R00566. No gene is listed for this step.
Step 2: Agmatine <=> Putrescine. Reaction R01157. No gene is listed for this step.
Step 3: New starting compound: S-Adenosyl-L-methionine <=> S-Adenosylmethioninamine. S-Adenosyl-L-methionine + H+ <=> S-Adenosylmethioninamine + CO2 (R00178, EC 4.1.1.50). Catalysed by S-adenosylmethionine decarboxylase: AXE84_10145.
Step 4: S-Adenosylmethioninamine + Putrescine <=> Spermidine. S-Adenosylmethioninamine + Putrescine <=> 5'-Methylthioadenosine + Spermidine (R01920, EC 2.5.1.16). Catalysed by spermidine synthase: AXE84_10160.

Reaction sequence 60 (genes listed for only part of it):
Step 1: Phosphatidate <=> CDP-diacylglycerol. CTP + Phosphatidate <=> Diphosphate + CDP-diacylglycerol (R01799, EC 2.7.7.41). Catalysed by phosphatidate cytidylyltransferase: AXE84_09335, AXE84_09790.
Step 2: CDP-diacylglycerol <=> Phosphatidylserine. CDP-diacylglycerol + L-Serine <=> CMP + Phosphatidylserine (R01800, EC 2.7.8.8). Catalysed by CDP-diacylglycerol---serine O-phosphatidyltransferase: AXE84_06400.
Step 3: Phosphatidylserine <=> Phosphatidylethanolamine. Reaction R02055. No gene is listed for this step.

Reaction sequence 61:
Step 1: Starch <=> D-Glucose 1-phosphate. Starch + Orthophosphate <=> Amylose + D-Glucose 1-phosphate (R02111, EC 2.4.1.1). Catalysed by glycogen phosphorylase: AXE84_08555.
Step 2: D-Glucose 1-phosphate <=> D-Glucose 6-phosphate (R08639, EC 5.4.2.2). Catalysed by phosphoglucomutase: AXE84_04355.

Reaction sequence 62 (genes listed for only part of it):
Step 1: GMP <=> Guanosine. GMP + H2O <=> Guanosine + Orthophosphate (R01227, EC 3.1.3.5). Catalysed by 5'-nucleotidase: AXE84_03095.
Step 2: Guanosine <=> Guanine. Guanosine + Orthophosphate <=> Guanine + alpha-D-Ribose 1-phosphate (R02147, EC 2.4.2.1). Catalysed by purine-nucleoside phosphorylase: AXE84_01065, AXE84_04130; purine-nucleoside/S-methyl-5'-thioadenosine phosphorylase / adenosine deaminase: AXE84_09635.
Step 3: Guanine <=> Xanthine. Reaction R01676. No gene is listed for this step.
Step 4: Xanthine <=> Urate. Reaction R02103 or R02107. No gene is listed for this step.

Further reactions:
* 3-Oxopropanoate <=> 3-Hydroxypropanoate. 3-Hydroxypropanoate + NADP+ <=> 3-Oxopropanoate + NADPH + H+ (R09289, EC 1.1.1.-). Catalysed by 3-hydroxypropanoate dehydrogenase: AXE84_05610.
* Propanoyl-CoA <=> (S)-Methylmalonyl-CoA. ATP + Propanoyl-CoA + HCO3- <=> ADP + Orthophosphate + (S)-Methylmalonyl-CoA (R01859, EC 6.4.1.3). Catalysed by propionyl-CoA carboxylase beta subunit: AXE84_10960; acetyl-CoA/propionyl-CoA/long-chain acyl-CoA carboxylase, biotin carboxylase, biotin carboxyl carrier protein: AXE84_10955.
* Pyruvate <=> Phosphoenolpyruvate. ATP + Pyruvate + Orthophosphate <=> AMP + Phosphoenolpyruvate + Diphosphate (R00206, EC 2.7.9.1). Catalysed by pyruvate, orthophosphate dikinase: AXE84_06910.
* 2-Oxoglutarate <=> L-Glutamate. L-Glutamate + NADP+ + H2O <=> 2-Oxoglutarate + Ammonia + NADPH + H+ (R00248, EC 1.4.1.3, 1.4.1.4). Catalysed by glutamate dehydrogenase (NAD(P)+): AXE84_02555; glutamate dehydrogenase (NADP+): AXE84_03100.
* D-Erythrose 4-phosphate + Glycerone phosphate <=> Sedoheptulose 1,7-bisphosphate. Sedoheptulose 1,7-bisphosphate <=> Glycerone phosphate + D-Erythrose 4-phosphate (R01829, EC 4.1.2.13). Catalysed by fructose-bisphosphate aldolase, class II: AXE84_03280.
* 5'-Methylthioadenosine <=> 5-Methylthio-D-ribose. 5'-Methylthioadenosine + H2O <=> Adenine + 5-Methylthio-D-ribose (R01401, EC 3.2.2.9). Catalysed by adenosylhomocysteine nucleosidase: AXE84_05235.
* 5'-Methylthioadenosine <=> S-Methyl-5-thio-D-ribose 1-phosphate. 5'-Methylthioadenosine + Orthophosphate <=> Adenine + S-Methyl-5-thio-D-ribose 1-phosphate (R01402, EC 2.4.2.28). Catalysed by purine-nucleoside/S-methyl-5'-thioadenosine phosphorylase / adenosine deaminase: AXE84_09635.
* Uroporphyrinogen III <=> Precorrin 2. 2 S-Adenosyl-L-methionine + Uroporphyrinogen III <=> 2 S-Adenosyl-L-homocysteine + Precorrin 2 (R03194, EC 2.1.1.107). Catalysed by uroporphyrin-III C-methyltransferase: AXE84_09020.
* Dolichyl phosphate D-mannose + [Protein]-L-serine <=> (Man)1 (Ser/Thr)1. Dolichyl phosphate D-mannose + [Protein]-L-serine <=> Dolichyl phosphate + G13027 (R07620, EC 2.4.1.109). Catalysed by dolichyl-phosphate-mannose-protein mannosyltransferase: AXE84_06285.
* 5-Aminopentanoate <=> 5-Oxopentanoate. 5-Aminopentanoate + 2-Oxoglutarate <=> 5-Oxopentanoate + L-Glutamate (R02274, EC 2.6.1.48). Catalysed by 4-aminobutyrate aminotransferase / (S)-3-amino-2-methylpropionate transaminase / 5-aminovalerate transaminase: AXE84_02550.
* 5-Oxopentanoate <=> Glutarate. 5-Oxopentanoate + NAD+ + H2O <=> Glutarate + NADH + H+ (R02401, EC 1.2.1.20). Catalysed by succinate-semialdehyde dehydrogenase / glutarate-semialdehyde dehydrogenase: AXE84_02560.
* L-2-Aminoadipate <=> 2-Oxoadipate. L-2-Aminoadipate + 2-Oxoglutarate <=> 2-Oxoadipate + L-Glutamate (R01939, EC 2.6.1.39). Catalysed by 2-aminoadipate transaminase: AXE84_05065.
* D-Glycerate <=> 2-Phospho-D-glycerate. D-Glycerate + ATP <=> 2-Phospho-D-glycerate + ADP (R08572, EC 2.7.1.165). Catalysed by glycerate 2-kinase: AXE84_10195.
* Glyoxylate + L-Glutamate <=> 2-Oxoglutarate + Glycine. Glycine + 2-Oxoglutarate <=> Glyoxylate + L-Glutamate (R00372, EC 2.6.1.-). Catalysed by 2-aminoadipate transaminase: AXE84_05065.
* Glyoxylate <=> Glycine. L-Alanine + Glyoxylate <=> Pyruvate + Glycine (R00369, EC 2.6.1.-). Catalysed by 2-aminoadipate transaminase: AXE84_05065.
* Malonyl-[acp] methyl ester <=> 3-Ketoglutaryl-[acp] methyl ester. Malonyl-[acp] methyl ester + Malonyl-[acyl-carrier protein] <=> 3-Ketoglutaryl-[acp] methyl ester + CO2 + Acyl-carrier protein (R10115, EC 2.3.1.179). Catalysed by 3-oxoacyl-[acyl-carrier-protein] synthase II: AXE84_10265.
* 3-Ketoglutaryl-[acp] methyl ester <=> 3-Hydroxyglutaryl-[acp] methyl ester. 3-Ketoglutaryl-[acp] methyl ester + NADPH + H+ <=> 3-Hydroxyglutaryl-[acp] methyl ester + NADP+ (R10116, EC 1.1.1.100). Catalysed by 3-oxoacyl-[acyl-carrier protein] reductase: AXE84_03815, AXE84_11915.
* Glutaryl-[acp] methyl ester <=> 3-Ketopimeloyl-[acp] methyl ester. Glutaryl-[acp] methyl ester + Malonyl-[acyl-carrier protein] <=> 3-Ketopimeloyl-[acp] methyl ester + CO2 + Acyl-carrier protein (R10119, EC 2.3.1.179). Catalysed by 3-oxoacyl-[acyl-carrier-protein] synthase II: AXE84_10265.
* 3-Ketopimeloyl-[acp] methyl ester <=> 3-Hydroxypimeloyl-[acp] methyl ester. 3-Ketopimeloyl-[acp] methyl ester + NADPH + H+ <=> 3-Hydroxypimeloyl-[acp] methyl ester + NADP+ (R10120, EC 1.1.1.100). Catalysed by 3-oxoacyl-[acyl-carrier protein] reductase: AXE84_03815, AXE84_11915.
* D-Ribulose 1-phosphate <=> Glycerone phosphate. D-Ribulose 1-phosphate <=> Glycerone phosphate + Glycolaldehyde (R12696, EC 4.1.2.17). Catalysed by L-fuculose-phosphate aldolase: AXE84_00185.
* Thiamin monophosphate <=> Thiamin diphosphate. ATP + Thiamin monophosphate <=> ADP + Thiamin diphosphate (R00617, EC 2.7.4.16). Catalysed by thiamine-monophosphate kinase: AXE84_00210.
* 2-Methoxy-6-all-trans-polyprenyl-1,4-benzoquinol <=> 5-Methoxy-2-methyl-3-(all-trans-polyprenyl)benzene-1,4-diol. S-Adenosyl-L-methionine + 2-Methoxy-6-all-trans-polyprenyl-1,4-benzoquinol <=> S-Adenosyl-L-homocysteine + 5-Methoxy-2-methyl-3-(all-trans-polyprenyl)benzene-1,4-diol (R09737, EC 2.1.1.201). Catalysed by demethylmenaquinone methyltransferase / 2-methoxy-6-polyprenyl-1,4-benzoquinol methylase: AXE84_07405.
* UDP-glucose <=> UDP-glucuronate. UDP-glucose + H2O + 2 NAD+ <=> UDP-glucuronate + 2 NADH + 2 H+ (R00286, EC 1.1.1.22). Catalysed by UDPglucose 6-dehydrogenase: AXE84_00055, AXE84_09130.
* Nicotinate D-ribonucleotide <=> Deamino-NAD+. ATP + Nicotinate D-ribonucleotide <=> Diphosphate + Deamino-NAD+ (R03005, EC 2.7.7.18). Catalysed by nicotinate-nucleotide adenylyltransferase: AXE84_00010.
* Deamino-NAD+ <=> NAD+. ATP + Deamino-NAD+ + L-Glutamine + H2O <=> AMP + Diphosphate + NAD+ + L-Glutamate (R00257, EC 6.3.5.1). Catalysed by NAD+ synthase (glutamine-hydrolysing): nadE (AXE84_05885).
* (Z)-But-2-ene-1,2,3-tricarboxylate <=> (2S,3R)-3-Hydroxybutane-1,2,3-tricarboxylate. (2S,3R)-3-Hydroxybutane-1,2,3-tricarboxylate <=> (Z)-But-2-ene-1,2,3-tricarboxylate + H2O (R04425, EC 4.2.1.99). Catalysed by aconitate hydratase A / 2-methylisocitrate dehydratase: acnA.
* L-Leucine <=> 4-Methyl-2-oxopentanoate. L-Leucine + 2-Oxoglutarate <=> 4-Methyl-2-oxopentanoate + L-Glutamate (R01090, EC 2.6.1.42). Catalysed by branched-chain amino acid aminotransferase: AXE84_00860.
* Oxaloacetate <=> L-Aspartate. L-Aspartate + 2-Oxoglutarate <=> Oxaloacetate + L-Glutamate (R00355, EC 2.6.1.1). Catalysed by aspartate aminotransferase: AXE84_02305.
* Anthraniloyl-CoA <=> 2-Methylquinolin-4-ol. Anthraniloyl-CoA + 2 Malonyl-CoA <=> 2-Methylquinolin-4-ol + 3 CO2 + 3 CoA (R12049, EC 2.3.1.-). Catalysed by acyl carrier protein: AXE84_10270.
* Indoleglycerol phosphate <=> Indole. Indoleglycerol phosphate <=> Indole + D-Glyceraldehyde 3-phosphate (R02340, EC 4.2.1.20). Catalysed by tryptophan synthase alpha chain: AXE84_12140; tryptophan synthase beta chain: AXE84_12135.
* 5,10-Methylenetetrahydrofolate <=> 5-Methyltetrahydrofolate. 5-Methyltetrahydrofolate + NAD+ <=> 5,10-Methylenetetrahydrofolate + NADH + H+ (R07168, EC 1.5.1.54). Catalysed by methylenetetrahydrofolate reductase (NADH): AXE84_09700.
* 2-Oxo-3-hydroxy-4-phosphobutanoate <=> O-Phospho-4-hydroxy-L-threonine. O-Phospho-4-hydroxy-L-threonine + 2-Oxoglutarate <=> 2-Oxo-3-hydroxy-4-phosphobutanoate + L-Glutamate (R05085, EC 2.6.1.52). Catalysed by phosphoserine aminotransferase: AXE84_05155.
* Thiamin monophosphate <=> Thiamine. Thiamin monophosphate + H2O <=> Thiamine + Orthophosphate (R02135, EC 3.1.3.100). Catalysed by ribosome biogenesis GTPase / thiamine phosphate phosphatase: AXE84_08250.
* L-Threonine <=> 2-Oxobutanoate. L-Threonine <=> 2-Oxobutanoate + Ammonia (R00996, EC 4.3.1.19). Catalysed by threonine dehydratase: AXE84_06650, AXE84_06785.
* Ammonia <=> L-Glutamine. ATP + L-Glutamate + Ammonia <=> ADP + Orthophosphate + L-Glutamine (R00253, EC 6.3.1.2). Catalysed by glutamine synthetase: AXE84_10380, AXE84_10410.
* Very-long-chain acyl-CoA <=> Very-long-chain alpha-carboxyacyl-CoA. ATP + Very-long-chain acyl-CoA + HCO3- <=> ADP + Orthophosphate + Very-long-chain alpha-carboxyacyl-CoA (R13256, EC 6.4.1.-). Catalysed by acetyl-CoA/propionyl-CoA/long-chain acyl-CoA carboxylase, biotin carboxylase, biotin carboxyl carrier protein: AXE84_10955.
* (2R)-3-Sulfolactate <=> 3-Sulfopyruvate. (2R)-3-Sulfolactate + NAD+ <=> 3-Sulfopyruvate + NADH + H+ (R07136, EC 1.1.1.37). Catalysed by malate dehydrogenase: AXE84_08505.
* 3-Oxopropanoate <=> Acetyl-CoA. 3-Oxopropanoate + CoA + NAD+ <=> Acetyl-CoA + CO2 + NADH + H+ (R00705, EC 1.2.1.18, 1.2.1.27). Catalysed by malonate-semialdehyde dehydrogenase (acetylating) / methylmalonate-semialdehyde dehydrogenase: AXE84_01640.
* 3-Oxopropanoate <=> Acetyl-CoA. 3-Oxopropanoate + CoA + NADP+ <=> Acetyl-CoA + CO2 + NADPH + H+ (R00706, EC 1.2.1.18). Catalysed by malonate-semialdehyde dehydrogenase (acetylating) / methylmalonate-semialdehyde dehydrogenase: AXE84_01640.

This pathway is Metabolic pathways - Actinomyces oris.
KEGG pathway aos01100
